Cardiolipin Biosynthesis CL(16:0/16:0/i-16:0/22:0) (SMP0223519)

Organism: Homo sapiens
Category: Metabolite Pathway / Metabolic

Description
Cardiolipin (CL) is an important component of the inner mitochondrial membrane where it constitutes about 20% of the total lipid composition. It is essential for the optimal function of numerous enzymes that are involved in mitochondrial energy metabolism (Wikipedia). Cardiolipin biosynthesis occurs mainly in the mitochondria, but there also exists an alternative synthesis route for CDP-diacylglycerol that takes place in the endoplasmic reticulum. This second route may supplement this pathway. All membrane-localized enzymes are coloured dark green in the image. First, dihydroxyacetone phosphate (or glycerone phosphate) from glycolysis is used by the cytosolic enzyme glycerol-3-phosphate dehydrogenase [NAD(+)] to synthesize sn-glycerol 3-phosphate. Second, the mitochondrial outer membrane enzyme glycerol-3-phosphate acyltransferase esterifies an acyl-group to the sn-1 position of sn-glycerol 3-phosphate to form 1-acyl-sn-glycerol 3-phosphate (lysophosphatidic acid or LPA). Third, the enzyme 1-acyl-sn-glycerol-3-phosphate acyltransferase converts LPA into phosphatidic acid (PA or 1,2-diacyl-sn-glycerol 3-phosphate) by esterifying an acyl-group to the sn-2 position of the glycerol backbone. PA is then transferred to the inner mitochondrial membrane to continue cardiolipin synthesis. Fourth, magnesium-dependent phosphatidate cytidylyltransferase catalyzes the conversion of PA into CDP-diacylglycerol. Fifth, CDP-diacylglycerol--glycerol-3-phosphate 3-phosphatidyltransferase synthesizes phosphatidylglycerophosphate (PGP). Sixth, phosphatidylglycerophosphatase and protein-tyrosine phosphatase dephosphorylates PGP to form phosphatidylglycerol (PG). Last, cardiolipin synthase catalyzes the synthesis of cardiolipin by transferring a phosphatidyl group from a second CDP-diacylglycerol to PG. It requires a divalent metal cation cofactor.

Reactions among these elements
1. Dihydroxyacetone phosphate + NADH => Glycerol 3-phosphate + NAD; catalysed by Glycerol-3-phosphate dehydrogenase [NAD(+)], cytoplasmic (GPD1)

Proteins
Glycerol-3-phosphate dehydrogenase [NAD(+)], cytoplasmic (GPD1, P21695); 1-Acyl-sn-glycerol-3-phosphate acyltransferase epsilon (AGPAT5, Q9NUQ2); Phosphatidate cytidylyltransferase 2 (CDS2, O95674); CDP-diacylglycerol--glycerol-3-phosphate 3-phosphatidyltransferase, mitochondrial (PGS1, Q32NB8); Phosphatidylglycerophosphatase and protein-tyrosine phosphatase 1 (PTPMT1, Q8WUK0); Cardiolipin synthase (CRLS1, Q9UJA2); Glycerol-3-phosphate acyltransferase

Genes in the diagram
GPAM

Metabolites
CDP-DG(14:0/14:0); CDP-DG(16:0/14:0); Coenzyme A; Cytidine monophosphate; Cytidine triphosphate; Dihydroxyacetone phosphate; Glycerol 3-phosphate; Hydrogen Ion; LysoPA(16:0/0:0); NAD; NADH; Oleoyl-CoA; PA(16:0/14:0); PG(16:0/16:0); PGP(16:0/14:0); Phosphate; Pyrophosphate; Tetradecanoyl-CoA ; Water

References
PMID 16678169, PMID 21173190, PMID 22409430, PMID 18238778, PMID 16460752, PMID 24549054, PMID 7772607, PMID 14702039, PMID 17974005